Cardiolipin Biosynthesis CL(16:0/16:1(9Z)/20:2(11Z,14Z)/18:2(9Z,12Z)) (SMP0223706)

Organism: Homo sapiens
Category: Metabolite Pathway / Metabolic

Reactions among these elements:
1. Dihydroxyacetone phosphate + NADH => Glycerol 3-phosphate + NAD; catalyst: Glycerol-3-phosphate dehydrogenase [NAD(+)], cytoplasmic (GPD1)

Proteins:
Glycerol-3-phosphate dehydrogenase [NAD(+)], cytoplasmic (GPD1, P21695); 1-Acyl-sn-glycerol-3-phosphate acyltransferase epsilon (AGPAT5, Q9NUQ2); Phosphatidate cytidylyltransferase 2 (CDS2, O95674); CDP-diacylglycerol--glycerol-3-phosphate 3-phosphatidyltransferase, mitochondrial (PGS1, Q32NB8); Phosphatidylglycerophosphatase and protein-tyrosine phosphatase 1 (PTPMT1, Q8WUK0); Cardiolipin synthase (CRLS1, Q9UJA2); Glycerol-3-phosphate acyltransferase

Genes in the diagram:
GPAM

Metabolites:
CDP-DG(14:0/14:0); CDP-DG(16:0/14:0); Coenzyme A; Cytidine monophosphate; Cytidine triphosphate; Dihydroxyacetone phosphate; Glycerol 3-phosphate; Hydrogen Ion; LysoPA(16:0/0:0); NAD; NADH; Oleoyl-CoA; PA(16:0/14:0); PG(16:0/16:0); PGP(16:0/14:0); Phosphate; Pyrophosphate; Tetradecanoyl-CoA ; Water

Description:
Cardiolipin (CL) is an important component of the inner mitochondrial membrane where it constitutes about 20% of the total lipid composition. It is essential for the optimal function of numerous enzymes that are involved in mitochondrial energy metabolism (Wikipedia). Cardiolipin biosynthesis occurs mainly in the mitochondria, but there also exists an alternative synthesis route for CDP-diacylglycerol that takes place in the endoplasmic reticulum. This second route may supplement this pathway. All membrane-localized enzymes are coloured dark green in the image. First, dihydroxyacetone phosphate (or glycerone phosphate) from glycolysis is used by the cytosolic enzyme glycerol-3-phosphate dehydrogenase [NAD(+)] to synthesize sn-glycerol 3-phosphate. Second, the mitochondrial outer membrane enzyme glycerol-3-phosphate acyltransferase esterifies an acyl-group to the sn-1 position of sn-glycerol 3-phosphate to form 1-acyl-sn-glycerol 3-phosphate (lysophosphatidic acid or LPA). Third, the enzyme 1-acyl-sn-glycerol-3-phosphate acyltransferase converts LPA into phosphatidic acid (PA or 1,2-diacyl-sn-glycerol 3-phosphate) by esterifying an acyl-group to the sn-2 position of the glycerol backbone. PA is then transferred to the inner mitochondrial membrane to continue cardiolipin synthesis. Fourth, magnesium-dependent phosphatidate cytidylyltransferase catalyzes the conversion of PA into CDP-diacylglycerol. Fifth, CDP-diacylglycerol--glycerol-3-phosphate 3-phosphatidyltransferase synthesizes phosphatidylglycerophosphate (PGP). Sixth, phosphatidylglycerophosphatase and protein-tyrosine phosphatase dephosphorylates PGP to form phosphatidylglycerol (PG). Last, cardiolipin synthase catalyzes the synthesis of cardiolipin by transferring a phosphatidyl group from a second CDP-diacylglycerol to PG. It requires a divalent metal cation cofactor.

References:
PMID 16678169, PMID 21173190, PMID 22409430, PMID 16460752, PMID 24549054, PMID 7772607, PMID 14702039, PMID 17974005